Purine metabolism in an organism or community that the file does not name
Subsystem of LR_RA (itsamit/BovineGut), a genome-scale metabolic model of an organism or community that the file does not name. It holds 91 reactions and 73 genes.
The model file names no subsystems; reactions are grouped by the subsystem or pathway that their identifiers have in BiGG, VMH, KEGG or MetaCyc, so a group may be only a fragment of its pathway.

1. guanosine 3 5 bisdiphosphate 3 diphosphohydrolase, EC 3.1.7.2
   Guanosine 3',5'-bis(diphosphate) + H2O => GDP + PPi  (c0ra)
   Genes: fig|6666666.1104744.peg.2756 or fig|6666666.1104744.peg.3107 or fig|6666666.1104744.peg.1816

2. ATP:AMP phosphotransferase, EC 2.7.4.3
   ATP + AMP + H+ <=> 2 ADP  (c0ra)
   Genes: fig|6666666.1104744.peg.64

3. 2 Deoxyguanosine 5 triphosphate oxydized thioredoxin 2 oxidoreductase, EC 1.17.4.2
   GTP + trdrd => dGTP + H2O + trdox  (c0ra)
   Genes: fig|6666666.1104744.peg.2009 or fig|6666666.1104744.peg.2029 or fig|6666666.1104744.peg.1531 or fig|6666666.1104744.peg.3427

4. 5 phosphoribosylamine diphosphate phospho alpha D ribosyltransferase glutamate amidating, EC 2.4.2.14
   H2O + L-Glutamine + PRPP => 5-Phosphoribosylamine + PPi + L-Glutamate + H+  (c0ra)
   Genes: fig|6666666.1104744.peg.279 or fig|6666666.1104744.peg.4255 or fig|6666666.1104744.peg.1866

5. 5-Phospho-D-ribosylamine:glycine ligase (ADP-forming), EC 6.3.4.13
   ATP + Glycine + 5-Phosphoribosylamine => ADP + Phosphate + H+ + GAR  (c0ra)
   Genes: fig|6666666.1104744.peg.287

6. 10 Formyltetrahydrofolate 5 phosphoribosylglycinamide formyltransferase, EC 2.1.2.2
   10-Formyltetrahydrofolate + GAR <=> H+ + Tetrahydrofolate + N-Formyl-GAR  (c0ra)
   Genes: fig|6666666.1104744.peg.285 or fig|6666666.1104744.peg.285

7. 10 Formyltetrahydrofolate 5 phosphoribosyl 5 amino 4 imidazolecarboxamide formyltransferase, EC 2.1.2.3
   10-Formyltetrahydrofolate + AICAR <=> Tetrahydrofolate + FAICAR  (c0ra)
   Genes: (fig|6666666.1104744.peg.291) and (fig|6666666.1104744.peg.297)

8. IMP 1,2-hydrolase (decyclizing), EC 2.1.2.3, 3.5.4.10
   H2O + IMP <=> FAICAR  (c0ra)
   Genes: (fig|6666666.1104744.peg.297) and (fig|6666666.1104744.peg.291)

9. 5 Phosphoribosylformylglycinamide L glutamine amido ligase ADP forming, EC 6.3.5.3
   H2O + ATP + L-Glutamine + N-Formyl-GAR => ADP + Phosphate + L-Glutamate + H+ + 5'-Phosphoribosylformylglycinamidine  (c0ra)
   Genes: (fig|6666666.1104744.peg.1891) and unknown gene and (fig|6666666.1104744.peg.1891)

10. 2 Formamido N1 5 phosphoribosylacetamidine cyclo ligase ADP forming, EC 6.3.3.1
   5'-Phosphoribosylformylglycinamidine + ATP <=> AIR + ADP + Phosphate + H+  (c0ra)
   Genes: fig|6666666.1104744.peg.280 or fig|6666666.1104744.peg.280

11. 1-(5-Phospho-D-ribosyl)-5-amino-4-imidazolecarboxylate carboxy-lyase, EC 4.1.1.21
   H+ + 5'-Phosphoribosyl-4-carboxy-5-aminoimidazole <=> CO2 + AIR  (c0ra)

12. ATP:(d)GMP phosphotransferase, EC 2.7.4.12, 2.7.4.8
   dGMP + ATP + H+ <=> dGDP + ADP  (c0ra)
   Genes: fig|6666666.1104744.peg.1963 or fig|6666666.1104744.peg.1963

13. guanosine phosphate alpha D ribosyltransferase, EC 2.4.2.1, 2.4.2.15
   Phosphate + Guanosine <=> Guanine + Ribose 1-phosphate  (c0ra)
   Genes: fig|6666666.1104744.peg.3000

14. GMP diphosphate 5 phospho alpha D ribosyltransferase, EC 2.4.2.22, 2.4.2.7, 2.4.2.8
   PRPP + Guanine => PPi + H+ + GMP  (c0ra)
   Genes: fig|6666666.1104744.peg.1276

15. ATP GMP phosphotransferase, EC 2.7.4.8
   ATP + H+ + GMP <=> ADP + GDP  (c0ra)
   Genes: fig|6666666.1104744.peg.1963 or fig|6666666.1104744.peg.1963

16. Deoxyguanosine:orthophosphate ribosyltransferase, EC 2.4.2.1, 2.4.2.4
   Deoxyguanosine + Phosphate <=> Guanine + deoxyribose-1-phosphate  (c0ra)
   Genes: fig|6666666.1104744.peg.3000

17. Guanine aminohydrolase, EC 3.5.4.3
   H2O + H+ + Guanine => NH3 + XAN  (c0ra)
   Genes: fig|6666666.1104744.peg.1470 or fig|6666666.1104744.peg.1683

18. XMP:pyrophosphate phosphoribosyltransferase, EC 2.4.2.22, 2.4.2.8
   XAN + PRPP => PPi + H+ + XMP  (c0ra)
   Genes: fig|6666666.1104744.peg.1276

19. Xanthosine-5'-phosphate:L-glutamine amido-ligase (AMP-forming), EC 6.3.5.2
   XMP + H2O + ATP + L-Glutamine => GMP + PPi + AMP + L-Glutamate + 3 H+  (c0ra)
   Genes: fig|6666666.1104744.peg.3465

20. IMP:NAD+ oxidoreductase, EC 1.1.1.205
   H2O + NAD + IMP <=> NADH + H+ + XMP  (c0ra)
   Genes: fig|6666666.1104744.peg.3466

21. Xanthosine:orthophosphate ribosyltransferase, EC 2.4.2.-, 2.4.2.1
   Phosphate + Xanthosine <=> XAN + Ribose 1-phosphate  (c0ra)
   Genes: fig|6666666.1104744.peg.3000 or fig|6666666.1104744.peg.2850

22. inosine phosphate alpha D ribosyltransferase, EC 2.4.2.1, 2.4.2.15
   Inosine + Phosphate <=> Ribose 1-phosphate + HYXN  (c0ra)
   Genes: fig|6666666.1104744.peg.3000

23. IMP diphosphate phospho D ribosyltransferase, EC 2.4.2.8
   HYXN => IMP + H+  (c0ra)
   Genes: fig|6666666.1104744.peg.1276

24. IMP:L-aspartate ligase (GDP-forming), EC 6.3.4.4
   GTP + L-Aspartate + IMP => Phosphate + GDP + 2 H+ + Adenylosuccinate  (c0ra)
   Genes: fig|6666666.1104744.peg.1917

25. N6 1 2 dicarboxyethylAMP AMP lyase fumarate forming, EC 4.3.2.2
   Adenylosuccinate <=> Fumarate + AMP  (c0ra)
   Genes: fig|6666666.1104744.peg.3177 or fig|6666666.1104744.peg.3177

26. 1 5 Phosphoribosyl 5 amino 4 N succinocarboxamide imidazole AMP lyase, EC 4.3.2.2
   SAICAR <=> H+ + Fumarate + AICAR  (c0ra)
   Genes: fig|6666666.1104744.peg.3177 or fig|6666666.1104744.peg.3177

27. Deoxyinosine:orthophosphate ribosyltransferase, EC 2.4.2.1, 2.4.2.4
   Deoxyinosine + Phosphate <=> HYXN + deoxyribose-1-phosphate  (c0ra)
   Genes: fig|6666666.1104744.peg.3000

28. Deoxyadenosine:orthophosphate ribosyltransferase, EC 2.4.2.1
   Deoxyadenosine + Phosphate <=> deoxyribose-1-phosphate + Adenine  (c0ra)
   Genes: fig|6666666.1104744.peg.3000

29. AMP diphosphate phospho D ribosyltransferase, EC 2.4.2.7, 2.4.2.8
   PRPP + Adenine <=> PPi + AMP + H+  (c0ra)
   Genes: fig|6666666.1104744.peg.1279

30. Adenosine phosphate alpha D ribosyltransferase, EC 2.4.2.1
   Adenosine + Phosphate <=> Adenine + Ribose 1-phosphate  (c0ra)
   Genes: fig|6666666.1104744.peg.3000

31. 1 5 Phosphoribosyl 5 amino 4 carboxyimidazole L aspartate ligase ADP forming, EC 6.3.2.6
   5'-Phosphoribosyl-4-carboxy-5-aminoimidazole + ATP + L-Aspartate => SAICAR + ADP + Phosphate + H+  (c0ra)
   Genes: fig|6666666.1104744.peg.278 or fig|6666666.1104744.peg.280

32. ADPribose ribophosphohydrolase, EC 3.6.1.-, 3.6.1.13, 3.6.1.21
   ADPribose + H2O => ribose-5-phosphate + AMP + 2 H+  (c0ra)
   Genes: fig|6666666.1104744.peg.3283 or fig|6666666.1104744.peg.2508 or fig|6666666.1104744.peg.3390

33. ATP GTP 3 diphosphotransferase, EC 2.7.6.5
   ATP + GTP <=> Guanosine 5'-triphosphate,3'-diphosphate + AMP + 2 H+  (c0ra)
   Genes: fig|6666666.1104744.peg.3107 or fig|6666666.1104744.peg.1816 or fig|6666666.1104744.peg.2756 or fig|6666666.1104744.peg.4071

34. Urea amidohydrolase, EC 3.5.1.5
   H2O + 2 H+ + Urea => CO2 + 2 NH3  (c0ra)
   Genes: unknown gene and (fig|6666666.1104744.peg.1095) and unknown gene

35. ATP dAMP phosphotransferase, EC 2.7.4.11, 2.7.4.3
   dAMP + ATP + H+ <=> ADP + dADP  (c0ra)
   Genes: fig|6666666.1104744.peg.64

36. 5-Hydroxyisourate amidohydrolase, EC 3.5.2.17
   H2O + 5-Hydroxyisourate => H+ + 5-Hydroxy-2-oxo-4-ureido-2,5-dihydro-1H-imidazole-5-carboxylate  (c0ra)
   Genes: fig|6666666.1104744.peg.3113

37. rxn04457
   5-Hydroxy-2-oxo-4-ureido-2,5-dihydro-1H-imidazole-5-carboxylate => (R)-Allantoin + CO2  (c0ra)
   Genes: unknown gene

38. Deoxyadenosine aminohydrolase, EC 3.5.4.4
   H2O + H+ + Deoxyadenosine => NH3 + Deoxyinosine  (c0ra)
   Genes: fig|6666666.1104744.peg.1470 or fig|6666666.1104744.peg.1683

39. 2 Deoxyadenosine 5 triphosphate oxydized thioredoxin 2 oxidoreductase, EC 1.17.4.2
   ATP + trdrd => H2O + dATP + trdox  (c0ra)
   Genes: fig|6666666.1104744.peg.2009 or fig|6666666.1104744.peg.3427 or fig|6666666.1104744.peg.2029 or fig|6666666.1104744.peg.1531

40. Adenosine 5'-monophosphate phosphohydrolase, EC 3.1.3.5
   H2O + AMP => Phosphate + Adenosine  (c0ra) Closed in the default model.

41. ATP:adenosine 5'-phosphotransferase, EC 2.7.1.20, 2.7.1.74
   ATP + Adenosine <=> ADP + AMP + H+  (c0ra)
   Genes: fig|6666666.1104744.peg.4286

42. Adenosine aminohydrolase, EC 3.5.4.4
   H2O + H+ + Adenosine => NH3 + Inosine  (c0ra)
   Genes: fig|6666666.1104744.peg.1470 or fig|6666666.1104744.peg.1683 Closed in the default model.

43. ATP diphosphohydrolase (diphosphate-forming), EC 3.6.1.8
   H2O + ATP <=> PPi + AMP + 2 H+  (c0ra)

44. ATP:carbamate phosphotransferase, EC 2.7.2.2
   ATP + CO2 + NH3 <=> ADP + 2 H+ + Carbamoylphosphate  (c0ra)

45. ATP phosphohydrolase (protein-secreting), EC 3.6.1.15, 3.6.1.3, 3.6.1.5
   ATP + H2O => ADP + Phosphate + H+  (c0lr)
   Genes: fig|6666666.1104740.peg.1989 or fig|6666666.1104740.peg.791

46. guanosine 3 5 bisdiphosphate 3 diphosphohydrolase, EC 3.1.7.2
   Guanosine 3',5'-bis(diphosphate) + H2O => GDP + PPi  (c0lr)
   Genes: fig|6666666.1104740.peg.841

47. ATP:AMP phosphotransferase, EC 2.7.4.3
   ATP + AMP + H+ <=> 2 ADP  (c0lr)
   Genes: fig|6666666.1104740.peg.1587

48. 2 Deoxyguanosine 5 triphosphate oxydized thioredoxin 2 oxidoreductase, EC 1.17.4.2
   GTP + trdrd => dGTP + H2O + trdox  (c0lr)
   Genes: fig|6666666.1104740.peg.1937

49. dGTP triphosphohydrolase, EC 3.1.5.1
   H2O + dGTP <=> Triphosphate + Deoxyguanosine  (c0lr)
   Genes: fig|6666666.1104740.peg.1216

50. ATP:deoxyguanosine 5'-phosphotransferase, EC 2.7.1.113
   Deoxyguanosine + ATP <=> dGMP + ADP + H+  (c0lr)
   Genes: ((fig|6666666.1104740.peg.1838 or fig|6666666.1104740.peg.1724) and (fig|6666666.1104740.peg.1838 or fig|6666666.1104740.peg.1724)) or fig|6666666.1104740.peg.1838 or fig|6666666.1104740.peg.1724

51. ATP:(d)GMP phosphotransferase, EC 2.7.4.12, 2.7.4.8
   ATP + H+ + dGMP <=> dGDP + ADP  (c0lr)
   Genes: fig|6666666.1104740.peg.900 or fig|6666666.1104740.peg.900

52. Adenosine ribohydrolase, EC 3.2.2.1, 3.2.2.7, 3.2.2.8
   Adenosine + H2O <=> D-Ribose + Adenine  (c0lr)
   Genes: fig|6666666.1104740.peg.340 or fig|6666666.1104740.peg.846 or fig|6666666.1104740.peg.36

53. Xanthosine ribohydrolase, EC 3.2.2.1, 3.2.2.8
   H2O + Xanthosine <=> XAN + D-Ribose  (c0lr)
   Genes: fig|6666666.1104740.peg.340 or fig|6666666.1104740.peg.846

54. Inosine ribohydrolase, EC 3.2.2.1, 3.2.2.2, 3.2.2.8
   Inosine + H2O <=> D-Ribose + HYXN  (c0lr)
   Genes: fig|6666666.1104740.peg.846 or fig|6666666.1104740.peg.340

55. Guanosine ribohydrolase, EC 3.2.2.1, 3.2.2.8
   H2O + Guanosine <=> D-Ribose + Guanine  (c0lr)
   Genes: fig|6666666.1104740.peg.846 or fig|6666666.1104740.peg.340

56. GMP diphosphate 5 phospho alpha D ribosyltransferase, EC 2.4.2.22, 2.4.2.7, 2.4.2.8
   Guanine + PRPP => PPi + H+ + GMP  (c0lr)
   Genes: fig|6666666.1104740.peg.2043

57. inosine 5 phosphate NADP plus oxidoreductase aminating, EC 1.6.6.8, 1.7.1.7
   GMP + NADPH + 2 H+ => NADP + NH3 + IMP  (c0lr)
   Genes: fig|6666666.1104740.peg.1861

58. IMP:L-aspartate ligase (GDP-forming), EC 6.3.4.4
   GTP + L-Aspartate + IMP => Phosphate + GDP + 2 H+ + Adenylosuccinate  (c0lr)
   Genes: fig|6666666.1104740.peg.559

59. N6 1 2 dicarboxyethylAMP AMP lyase fumarate forming, EC 4.3.2.2
   Adenylosuccinate <=> AMP + Fumarate  (c0lr)
   Genes: fig|6666666.1104740.peg.1835 or fig|6666666.1104740.peg.1835

60. 1 5 Phosphoribosyl 5 amino 4 N succinocarboxamide imidazole AMP lyase, EC 4.3.2.2
   SAICAR <=> H+ + Fumarate + AICAR  (c0lr)
   Genes: fig|6666666.1104740.peg.1835 or fig|6666666.1104740.peg.1835

61. 10 Formyltetrahydrofolate 5 phosphoribosyl 5 amino 4 imidazolecarboxamide formyltransferase, EC 2.1.2.3
   10-Formyltetrahydrofolate + AICAR <=> Tetrahydrofolate + FAICAR  (c0lr)
   Genes: (fig|6666666.1104740.peg.1016) and (fig|6666666.1104740.peg.1016)

62. 10 Formyltetrahydrofolate 5 phosphoribosylglycinamide formyltransferase, EC 2.1.2.2
   10-Formyltetrahydrofolate + GAR <=> H+ + Tetrahydrofolate + N-Formyl-GAR  (c0lr)
   Genes: fig|6666666.1104740.peg.1015 or fig|6666666.1104740.peg.1015

63. 5 Phosphoribosylformylglycinamide L glutamine amido ligase ADP forming, EC 6.3.5.3
   H2O + ATP + L-Glutamine + N-Formyl-GAR => ADP + Phosphate + L-Glutamate + H+ + 5'-Phosphoribosylformylglycinamidine  (c0lr)
   Genes: (fig|6666666.1104740.peg.1011) and (fig|6666666.1104740.peg.1010) and (fig|6666666.1104740.peg.1012)

64. 2 Formamido N1 5 phosphoribosylacetamidine cyclo ligase ADP forming, EC 6.3.3.1
   5'-Phosphoribosylformylglycinamidine + ATP <=> AIR + ADP + Phosphate + H+  (c0lr)
   Genes: fig|6666666.1104740.peg.1014 or fig|6666666.1104740.peg.1014

65. 5-amino-1-(5-phospho-D-ribosyl)imidazole:carbon-dioxide ligase (ADP-forming), EC 6.3.4.18
   ATP + H2CO3 + AIR => 5-phosphoribosyl-5-carboxyaminoimidazole + ADP + Phosphate + 2 H+  (c0lr)

66. 5-carboxyamino-1-(5-phospho-D-ribosyl)imidazole carboxymutase, EC 5.4.99.18
   5'-Phosphoribosyl-4-carboxy-5-aminoimidazole <=> H+ + 5-phosphoribosyl-5-carboxyaminoimidazole  (c0lr)

67. IMP 1,2-hydrolase (decyclizing), EC 2.1.2.3, 3.5.4.10
   H2O + IMP <=> FAICAR  (c0lr)
   Genes: (fig|6666666.1104740.peg.1016) and (fig|6666666.1104740.peg.1016)

68. IMP:NAD+ oxidoreductase, EC 1.1.1.205
   H2O + NAD + IMP <=> NADH + H+ + XMP  (c0lr)
   Genes: fig|6666666.1104740.peg.694

69. Xanthosine 5'-phosphate phosphohydrolase, EC 3.1.3.5
   H2O + XMP <=> Phosphate + Xanthosine  (c0lr)

70. Xanthosine-5'-phosphate:ammonia ligase (AMP-forming), EC 6.3.4.1, 6.3.5.2
   ATP + NH3 + XMP => PPi + AMP + 3 H+ + GMP  (c0lr)

71. ATP GMP phosphotransferase, EC 2.7.4.8
   ATP + H+ + GMP <=> ADP + GDP  (c0lr)
   Genes: fig|6666666.1104740.peg.900 or fig|6666666.1104740.peg.900

72. IMP diphosphate phospho D ribosyltransferase, EC 2.4.2.8
   PRPP + HYXN => IMP + PPi + H+  (c0lr)
   Genes: fig|6666666.1104740.peg.2043

73. hypoxanthine:NAD+ oxidoreductase, EC 1.17.1.4
   H2O + NAD + HYXN <=> NADH + H+ + XAN  (c0lr)

74. XMP:pyrophosphate phosphoribosyltransferase, EC 2.4.2.22, 2.4.2.8
   PRPP + XAN => XMP + PPi + H+  (c0lr)
   Genes: fig|6666666.1104740.peg.2043 or fig|6666666.1104740.peg.1192

75. AMP diphosphate phospho D ribosyltransferase, EC 2.4.2.7, 2.4.2.8
   PRPP + Adenine <=> PPi + AMP + H+  (c0lr)
   Genes: fig|6666666.1104740.peg.1094

76. Adenine aminohydrolase, EC 3.5.4.2
   H2O + H+ + Adenine => NH3 + HYXN  (c0lr)

77. 5 phosphoribosylamine diphosphate phospho alpha D ribosyltransferase glutamate amidating, EC 2.4.2.14
   H2O + L-Glutamine + PRPP => 5-Phosphoribosylamine + PPi + L-Glutamate + H+  (c0lr)
   Genes: fig|6666666.1104740.peg.1013

78. 5-Phospho-D-ribosylamine:glycine ligase (ADP-forming), EC 6.3.4.13
   ATP + Glycine + 5-Phosphoribosylamine => ADP + Phosphate + H+ + GAR  (c0lr)
   Genes: fig|6666666.1104740.peg.1017

79. 1 5 Phosphoribosyl 5 amino 4 carboxyimidazole L aspartate ligase ADP forming, EC 6.3.2.6
   5'-Phosphoribosyl-4-carboxy-5-aminoimidazole + ATP + L-Aspartate => SAICAR + ADP + Phosphate + H+  (c0lr)
   Genes: fig|6666666.1104740.peg.1009 or fig|6666666.1104740.peg.1014

80. ADPribose ribophosphohydrolase, EC 3.6.1.-, 3.6.1.13, 3.6.1.21
   ADPribose + H2O => AMP + 2 H+ + ribose-5-phosphate  (c0lr)
   Genes: fig|6666666.1104740.peg.316

81. ATP:deoxyadenosine 5'-phosphotransferase, EC 2.7.1.76
   Deoxyadenosine + ATP <=> dAMP + ADP + H+  (c0lr)
   Genes: (fig|6666666.1104740.peg.1724 or fig|6666666.1104740.peg.1838) and (fig|6666666.1104740.peg.1838 or fig|6666666.1104740.peg.1724)

82. ATP dAMP phosphotransferase, EC 2.7.4.11, 2.7.4.3
   ATP + H+ + dAMP <=> ADP + dADP  (c0lr)
   Genes: fig|6666666.1104740.peg.1587

83. 2 Deoxyadenosine 5 diphosphate oxidized thioredoxin 2 oxidoreductase, EC 1.17.4.1
   ADP + trdrd => H2O + dADP + trdox  (c0lr)
   Genes: (fig|6666666.1104740.peg.994 or fig|6666666.1104740.peg.995) and (fig|6666666.1104740.peg.996) and (fig|6666666.1104740.peg.997)

84. ATP GTP 3 diphosphotransferase, EC 2.7.6.5
   ATP + GTP <=> Guanosine 5'-triphosphate,3'-diphosphate + AMP + 2 H+  (c0lr)
   Genes: fig|6666666.1104740.peg.841 or fig|6666666.1104740.peg.1947

85. ATP diphosphate lyase cyclizing 3 5 cyclic AMP forming, EC 4.6.1.1
   ATP => cAMP + PPi + H+  (c0lr)
   Genes: fig|6666666.1104740.peg.1894 or fig|6666666.1104740.peg.1894

86. ATP:adenosine 5'-phosphotransferase, EC 2.7.1.20, 2.7.1.74
   ATP + Adenosine <=> ADP + AMP + H+  (c0lr)
   Genes: fig|6666666.1104740.peg.1062

87. 2 Deoxyguanosine 5 diphosphate oxidized thioredoxin 2 oxidoreductase, EC 1.17.4.1
   GDP + trdrd => H2O + dGDP + trdox  (c0lr)
   Genes: (fig|6666666.1104740.peg.994 or fig|6666666.1104740.peg.995) and (fig|6666666.1104740.peg.996) and (fig|6666666.1104740.peg.997)

88. 5-Hydroxyisourate amidohydrolase, EC 3.5.2.17
   H2O + 5-Hydroxyisourate => H+ + 5-Hydroxy-2-oxo-4-ureido-2,5-dihydro-1H-imidazole-5-carboxylate  (c0lr)
   Genes: fig|6666666.1104740.peg.1306

89. rxn04457
   5-Hydroxy-2-oxo-4-ureido-2,5-dihydro-1H-imidazole-5-carboxylate => (R)-Allantoin + CO2  (c0lr)
   Genes: unknown gene

90. 2 Deoxyadenosine 5 triphosphate oxydized thioredoxin 2 oxidoreductase, EC 1.17.4.2
   ATP + trdrd => H2O + dATP + trdox  (c0lr)
   Genes: fig|6666666.1104740.peg.1937

91. ATP:carbamate phosphotransferase, EC 2.7.2.2
   ATP + CO2 + NH3 <=> ADP + 2 H+ + Carbamoylphosphate  (c0lr)

Genes: fig|6666666.1104744.peg.1276, fig|6666666.1104744.peg.3000, fig|6666666.1104744.peg.3177, fig|6666666.1104744.peg.2756, fig|6666666.1104744.peg.3107, fig|6666666.1104744.peg.1816, fig|6666666.1104744.peg.64, fig|6666666.1104744.peg.3465, fig|6666666.1104744.peg.2009, fig|6666666.1104744.peg.2029, fig|6666666.1104744.peg.1531, fig|6666666.1104744.peg.3427, fig|6666666.1104744.peg.1279, fig|6666666.1104744.peg.279, fig|6666666.1104744.peg.4255, fig|6666666.1104744.peg.1866, fig|6666666.1104744.peg.1917, fig|6666666.1104744.peg.1963, fig|6666666.1104744.peg.278, fig|6666666.1104744.peg.280, fig|6666666.1104744.peg.297, fig|6666666.1104744.peg.291, fig|6666666.1104744.peg.3283, fig|6666666.1104744.peg.2508, fig|6666666.1104744.peg.3390, fig|6666666.1104744.peg.287, fig|6666666.1104744.peg.4071, fig|6666666.1104744.peg.1095, fig|6666666.1104744.peg.3466, fig|6666666.1104744.peg.1891, fig|6666666.1104744.peg.4286, fig|6666666.1104744.peg.2850, fig|6666666.1104744.peg.3113, fig|6666666.1104744.peg.1470, fig|6666666.1104744.peg.1683, fig|6666666.1104744.peg.285, fig|6666666.1104740.peg.2043, fig|6666666.1104740.peg.1989, fig|6666666.1104740.peg.791, fig|6666666.1104740.peg.1835, fig|6666666.1104740.peg.841, fig|6666666.1104740.peg.1861, fig|6666666.1104740.peg.1587, fig|6666666.1104740.peg.1937, fig|6666666.1104740.peg.1838, fig|6666666.1104740.peg.1724, fig|6666666.1104740.peg.340, fig|6666666.1104740.peg.846, fig|6666666.1104740.peg.36, fig|6666666.1104740.peg.1094, fig|6666666.1104740.peg.1013, fig|6666666.1104740.peg.559, fig|6666666.1104740.peg.1216, fig|6666666.1104740.peg.900, fig|6666666.1104740.peg.1009, fig|6666666.1104740.peg.1014, fig|6666666.1104740.peg.1192, fig|6666666.1104740.peg.1016, fig|6666666.1104740.peg.316, fig|6666666.1104740.peg.1017, fig|6666666.1104740.peg.994, fig|6666666.1104740.peg.995, fig|6666666.1104740.peg.996, fig|6666666.1104740.peg.997, fig|6666666.1104740.peg.1947, fig|6666666.1104740.peg.1894, fig|6666666.1104740.peg.694, fig|6666666.1104740.peg.1011, fig|6666666.1104740.peg.1010, fig|6666666.1104740.peg.1012, fig|6666666.1104740.peg.1062, fig|6666666.1104740.peg.1306, fig|6666666.1104740.peg.1015